One subsystem of P1_A9 (Mvgnu/glyclact), a genome-scale metabolic model of an organism or community that the file does not name: 4 reactions and 3 genes.
The model file names no subsystems; reactions are grouped by the subsystem or pathway that their identifiers have in BiGG, VMH, KEGG or MetaCyc, so a group may be only a fragment of its pathway.

1. A6PAG
   ATP + D-Galactose → ADP + D-Galactose 6-phosphate + H+  (cytosol)
   Genes: OCCDPDAO_04873

2. A6PAG2
   ATP + Beta D-Galactose → ADP + D-Galactose 6-phosphate + H+  (cytosol)
   Genes: OCCDPDAO_04873

3. D Fructose 1 phosphate D glyceraldehyde 3 phosphate lyase, EC 4.1.2.13
   D-Fructose 1-phosphate ⇌ Dihydroxyacetone phosphate + D-Glyceraldehyde  (cytosol)
   Genes: OCCDPDAO_05685

4. Mannose 1 phosphate guanylyltransferase, EC 2.7.7.13
   GTP + H+ + D-Mannose 1-phosphate → GDP-D-mannose + Diphosphate  (cytosol)
   Genes: OCCDPDAO_01040

Subsystem: Fructose and mannose metabolism